GCA_006742065.1 (dienerlab/2026_strain_course): partial TCA cycle (obligate autotrophs)
Organism: an organism or community that the file does not name
15 reactions and 3 genes.

- L-Malate ⇌ H2O + Fumarate in the cytosol. (S)-malate hydro-lyase (fumarate-forming) (EC 4.2.1.2), encoded by AP019716_1_2551.
- Citrate ⇌ Isocitrate in the cytosol. citrate hydroxymutase (EC 4.2.1.3), encoded by AP019716_1_87.
- NADP + Isocitrate → CO2 + NADPH + 2-Oxoglutarate in the cytosol. Isocitrate:NADP+ oxidoreductase (decarboxylating) (EC 1.1.1.42), encoded by AP019716_1_2725.
- NADP + Isocitrate ⇌ H+ + NADPH + Oxalosuccinate in the cytosol. Isocitrate:NADP+ oxidoreductase (decarboxylating) (EC 1.1.1.42), encoded by AP019716_1_2725.
- H+ + Oxalosuccinate → CO2 + 2-Oxoglutarate in the cytosol. oxalosuccinate carboxy-lyase (2-oxoglutarate-forming) (EC 1.1.1.42), encoded by AP019716_1_2725.
- NADP + D-threo-Isocitric acid ⇌ H+ + NADPH + Oxalosuccinate in the cytosol. Isocitrate:NADP+ oxidoreductase (EC 1.1.1.42), encoded by AP019716_1_2725.
- NADP + D-erythro-Isocitric acid ⇌ H+ + NADPH + Oxalosuccinate in the cytosol. Isocitrate:NADP+ oxidoreductase (EC 1.1.1.42), encoded by AP019716_1_2725.
- Isocitrate ⇌ H2O + cis-Aconitate in the cytosol. isocitrate hydro-lyase (cis-aconitate-forming) (EC 4.2.1.3), encoded by AP019716_1_87.
- Citrate ⇌ H2O + cis-Aconitate in the cytosol. citrate hydro-lyase (cis-aconitate-forming) (EC 4.2.1.3), encoded by AP019716_1_87.
- D-threo-Isocitric acid ⇌ H2O + cis-Aconitate in the cytosol. isocitrate hydro-lyase (cis-aconitate-forming) (EC 4.2.1.3), encoded by AP019716_1_87.
- D-erythro-Isocitric acid ⇌ H2O + cis-Aconitate in the cytosol. isocitrate hydro-lyase (cis-aconitate-forming) (EC 4.2.1.3), encoded by AP019716_1_87.
- Citrate ⇌ D-threo-Isocitric acid in the cytosol. citrate hydroxymutase (EC 4.2.1.3), encoded by AP019716_1_87.
- NADP + D-threo-Isocitric acid → CO2 + NADPH + 2-Oxoglutarate in the cytosol. Isocitrate:NADP+ oxidoreductase (decarboxylating) (EC 1.1.1.42), encoded by AP019716_1_2725.
- Citrate ⇌ D-erythro-Isocitric acid in the cytosol. citrate hydroxymutase (EC 4.2.1.3), encoded by AP019716_1_87.
- NADP + D-erythro-Isocitric acid → CO2 + NADPH + 2-Oxoglutarate in the cytosol. Isocitrate:NADP+ oxidoreductase (decarboxylating) (EC 1.1.1.42), encoded by AP019716_1_2725.